BOFsensitivity_Pt (jdtibochab/sensitivityAnalysis): Betaine lipid biosynthesis
Organism: Phaeodactylum tricornutum CCAP 1055/1
3 reactions and 1 gene.

1. Betaine lipid synthase (20:5(5Z,8Z,11Z,14Z,17Z)/16:1(9Z))
   4 S-Adenosyl-L-methionine + 1,2-Diacyl-sn-glycerol(20:5(5Z,8Z,11Z,14Z,17Z)/16:1(9Z)) → 4 H+ + 5-Methylthioadenosine + 3 S-Adenosyl-L-homocysteine + Diacylglyceryl-N,N,N-trimethyl-beta-alanine (20:5(5Z,8Z,11Z,14Z,17Z)/16:1(9Z))  (cytosol)
   Genes: PHATRDRAFT_42872

2. Betaine lipid synthase (20:5(5Z,8Z,11Z,14Z,17Z)/18:2(9Z,12Z))
   4 S-Adenosyl-L-methionine + 1,2-Diacyl-sn-glycerol(20:5(5Z,8Z,11Z,14Z,17Z)/18:2(9Z,12Z)) → 4 H+ + 5-Methylthioadenosine + 3 S-Adenosyl-L-homocysteine + Diacylglyceryl-N,N,N-trimethyl-beta-alanine (20:5(5Z,8Z,11Z,14Z,17Z)/18:2(9Z,12Z))  (cytosol)
   Genes: PHATRDRAFT_42872

3. Betaine lipid synthase (20:5(5Z,8Z,11Z,14Z,17Z)/20:5(5Z,8Z,11Z,14Z,17Z))
   4 S-Adenosyl-L-methionine + 1,2-Diacyl-sn-glycerol(20:5(5Z,8Z,11Z,14Z,17Z)/20:5(5Z,8Z,11Z,14Z,17Z)) → 4 H+ + 5-Methylthioadenosine + 3 S-Adenosyl-L-homocysteine + Diacylglyceryl-N,N,N-trimethyl-beta-alanine (20:5(5Z,8Z,11Z,14Z,17Z)/20:5(5Z,8Z,11Z,14Z,17Z))  (cytosol)
   Genes: PHATRDRAFT_42872